Path2Models BMID000000142139: Glyoxylate and dicarboxylate metabolism
Organism: Cronobacter sakazakii SP291
25 reactions and 31 genes.
The model assigns no subsystems; reactions are grouped by the KEGG pathway of their KEGG reaction, so a group may be only a fragment of its pathway. Arrows are two-way because the pipeline did not curate directions.

1. isocitrate hydro-lyase (cis-aconitate-forming) (MNXR30609_i), EC 4.2.1.3
   H2O + cis-aconitate(3-) <-> isocitrate(3-)  (intracellular)
   Genes: CSSP291_07600 or CSSP291_14880
   KEGG R01900

2. isocitrate glyoxylate-lyase (succinate-forming) (MNXR31733_i), EC 4.1.3.1
   isocitrate(3-) <-> succinate(2-) + glyoxylate  (intracellular)
   Genes: CSSP291_00230
   KEGG R00479

3. acetyl-CoA:glyoxylate C-acetyltransferase (thioester-hydrolysing, carboxymethyl-forming) (MNXR3388_i), EC 2.3.3.9, 4.1.3.2
   H2O + acetyl-CoA(4-) + glyoxylate <-> H(+) + CoA + (S)-malate  (intracellular)
   Genes: CSSP291_00225
   KEGG R00472

4. (S)-malate:NAD+ oxidoreductase (MNXR3464_i), EC 1.1.1.299, 1.1.1.37, 1.1.1.38
   H(+) + NADH(2-) + oxaloacetate <-> NAD(+) + (S)-malate  (intracellular)
   Genes: CSSP291_16820
   KEGG R00342

5. D-Glycerate:NAD+ 2-oxidoreductase (MNXR2769_i), EC 1.1.1.26, 1.1.1.29, 1.1.1.79, 1.1.1.81
   H(+) + NADH(2-) + 3-hydroxypyruvate <-> D-glycerate + NAD(+)  (intracellular)
   Genes: CSSP291_10920
   KEGG R01388

6. ATP:(R)-glycerate 3-phosphotransferase (MNXR2756_i), EC 2.7.1.31
   H(+) + 3-phospho-D-glycerate + ADP <-> D-glycerate + ATP  (intracellular)
   Genes: CSSP291_13255
   KEGG R01514

7. D-Glycerate:NADP+ 2-oxidoreductase (MNXR3016_i), EC 1.1.1.79, 1.1.1.81, 1.1.1.92
   H(+) + 3-hydroxypyruvate + NADPH <-> D-glycerate + NADP(+)  (intracellular)
   Genes: CSSP291_10920
   KEGG R01392

8. glycolate:NADP+ oxidoreductase (MNXR2760_i), EC 1.1.1.26, 1.1.1.79
   H(+) + NADPH + glyoxylate <-> glycolate + NADP(+)  (intracellular)
   Genes: CSSP291_10920
   KEGG R00465

9. glycolaldehyde:NAD+ oxidoreductase (MNXR2565_i), EC 1.2.1.21
   H2O + glycolaldehyde + NAD(+) <-> 2 H(+) + NADH(2-) + glycolate  (intracellular)
   Genes: CSSP291_08300
   KEGG R01333

10. 2-Phosphoglycolate phosphohydrolase (MNXR4193_i), EC 3.1.3.18
   H2O + 2-phosphonatoglycolate(3-) <-> glycolate + phosphate  (intracellular)
   Genes: CSSP291_20070
   KEGG R01334

11. Glycolate:oxygen 2-oxidoreductase (MNXR2764_i), EC 1.1.3.-, 1.1.3.15
   hydrogen peroxide + glyoxylate <-> glycolate + dioxygen  (intracellular)
   Genes: CSSP291_10920
   KEGG R00475

12. Glycolate:NAD+ oxidoreductase (MNXR2759_i), EC 1.1.1.26, 1.1.1.29, 1.1.1.79
   H(+) + NADH(2-) + glyoxylate <-> glycolate + NAD(+)  (intracellular)
   Genes: CSSP291_10920
   KEGG R00717

13. glycolate:acceptor 2-oxidoreductase (MNXR56637_i), EC 1.1.99.14
   AH2 + glyoxylate <-> glycolate + an oxidized electron acceptor  (intracellular)
   Genes: CSSP291_10920
   KEGG R00476

14. Formate:NAD+ oxidoreductase (MNXR2200_i), EC 1.2.1.2
   formate + NAD(+) <-> NADH(2-) + CO(2)  (intracellular)
   Genes: CSSP291_09755 or CSSP291_09760 or CSSP291_09780 or CSSP291_14015 or CSSP291_17845 or CSSP291_17850 or CSSP291_17855 or CSSP291_17860
   KEGG R00519

15. glycine synthase (MNXR2758_i), EC 1.4.4.2, 1.8.1.4, 2.1.2.10
   glycine + (6S)-5,6,7,8-tetrahydrofolate + NAD(+) <-> NADH(2-) + CO(2) + NH4(+) + (6R)-5,10-methylenetetrahydrofolate  (intracellular)
   Genes: CSSP291_02180 or CSSP291_02175
   KEGG R01221

16. 5,10-Methylenetetrahydrofolate:glycine hydroxymethyltransferase (MNXR2619_i), EC 2.1.2.1
   (6R)-5,10-methylenetetrahydrofolate + H2O + glycine <-> L-serine + (6S)-5,6,7,8-tetrahydrofolate  (intracellular)
   Genes: CSSP291_03505 or CSSP291_02175
   KEGG R00945

17. L-Serine:glyoxylate aminotransferase (MNXR5465_i), EC 2.6.1.45
   L-serine + glyoxylate <-> glycine + 3-hydroxypyruvate  (intracellular)
   Genes: CSSP291_03505
   KEGG R00588

18. 10-Formyltetrahydrofolate amidohydrolase (MNXR2317_i), EC 3.5.1.10
   H2O + 10-formyltetrahydrofolate(2-) <-> H(+) + formate + (6S)-5,6,7,8-tetrahydrofolate  (intracellular)
   Genes: CSSP291_07390
   KEGG R00944

19. L-Glutamate:ammonia ligase (ADP-forming) (MNXR32767_i), EC 6.3.1.2
   H(+) + L-glutamine zwitterion + ADP + phosphate <-> NH4(+) + ATP + L-glutamate  (intracellular)
   Genes: CSSP291_18755 or CSSP291_08710
   KEGG R00253

20. hydrogen-peroxide:hydrogen-peroxide oxidoreductase (MNXR1045_i), EC 1.11.1.21, 1.11.1.6
   2 H2O + dioxygen <-> 2 hydrogen peroxide  (intracellular)
   Genes: CSSP291_10180
   KEGG R00009

21. D-Ribulose 1,5-bisphosphate oxygenase (MNXR13127_i), EC 4.1.1.-, 4.1.1.39
   2 H(+) + 3-phospho-D-glycerate + 2-phosphonatoglycolate(3-) <-> D-ribulose 1,5-bisphosphate(4-) + dioxygen  (intracellular)
   Genes: CSSP291_17270
   KEGG R03140

22. 4-hydroxy-2-oxoglutarate glyoxylate-lyase (pyruvate-forming) (MNXR1487_i), EC 4.1.1.3, 4.1.2.14, 4.1.3.16
   pyruvate + glyoxylate <-> 4-hydroxy-2-oxoglutarate(2-)  (intracellular)
   Genes: CSSP291_06815
   KEGG R00470

23. citrate hydro-lyase (cis-aconitate-forming) (MNXR443_i), EC 4.2.1.3, 4.2.1.4
   H2O + cis-aconitate(3-) <-> citrate  (intracellular)
   Genes: CSSP291_07600 or CSSP291_14880
   KEGG R01325

24. acetyl-CoA:oxaloacetate C-acetyltransferase (thioester-hydrolysing) (MNXR1298_i), EC 2.3.3.1, 2.3.3.3, 4.1.3.7
   H2O + acetyl-CoA(4-) + oxaloacetate <-> H(+) + CoA + citrate  (intracellular)
   Genes: CSSP291_12415 or CSSP291_01445 or CSSP291_01450 or CSSP291_01455
   KEGG R00351

25. Acetyl-CoA:acetyl-CoA C-acetyltransferase (MNXR341_i), EC 2.3.1.16, 2.3.1.9
   CoA + acetoacetyl-CoA(4-) <-> 2 acetyl-CoA(4-)  (intracellular)
   Genes: CSSP291_02345
   KEGG R00238

Genes: CSSP291_07600, CSSP291_14880, CSSP291_12415, CSSP291_01445, CSSP291_01450, CSSP291_01455, CSSP291_16820, CSSP291_02345, CSSP291_18755, CSSP291_08710, CSSP291_13255, CSSP291_03505, CSSP291_02175, CSSP291_10920, CSSP291_00225, CSSP291_06815, CSSP291_00230, CSSP291_07390, CSSP291_09755, CSSP291_09760, CSSP291_09780, CSSP291_14015, CSSP291_17845, CSSP291_17850, CSSP291_17855, CSSP291_17860, CSSP291_08300, CSSP291_20070, CSSP291_02180, CSSP291_10180, CSSP291_17270